One subsystem of Path2Models BMID000000140583, a genome-scale metabolic model of Burkholderia mallei (strain SAVP1): 16 reactions and 22 genes.
The model assigns no subsystems; reactions are grouped by the KEGG pathway of their KEGG reaction, so a group may be only a fragment of its pathway. Arrows are two-way because the pipeline did not curate directions.

1. alpha-D-Glucose 1-phosphate 1,6-phosphomutase, EC 5.4.2.10, 5.4.2.2, 5.4.2.5, 5.4.2.6, 5.4.2.8
   alpha-D-glucose 6-phosphate(2-) <-> alpha-D-glucose 1-phosphate(2-)  (intracellular)
   Genes: BMASAVP1_A0716 or MetaCyc_GHFL_717_MONOMER
   KEGG R00959

2. UTP:alpha-D-glucose-1-phosphate uridylyltransferase, EC 2.7.7.9
   H(+) + diphosphate(3-) + UDP-D-glucose(2-) <-> H(+) + UTP (3-) + alpha-D-glucose 1-phosphate(2-)  (intracellular)
   Genes: BMASAVP1_1669 or BMASAVP1_A1459 or MetaCyc_GHFL_1460_MONOMER or MetaCyc_GHFL_5200_MONOMER
   KEGG R00289

3. UTP:D-Tagatose 6-phosphate 1-phosphotransferase, EC 2.7.1.11
   2 H(+) + D-tagatose 1,6-bisphosphate + UDP <-> UTP (3-) + D-tagatofuranose 6-phosphate(2-)  (intracellular)
   Genes: BMASAVP1_1282
   KEGG R03238

4. ATP:D-tagatose-6-phosphate 1-phosphotransferase, EC 2.7.1.11, 2.7.1.144, 2.7.1.145, 2.7.1.56
   H(+) + D-tagatose 1,6-bisphosphate + ADP <-> ATP + D-tagatofuranose 6-phosphate(2-)  (intracellular)
   Genes: BMASAVP1_1282 or MetaCyc_GHFL_631_MONOMER
   KEGG R03236

5. CTP:D-Tagatose 6-phosphate 1-phosphotransferase, EC 2.7.1.11
   2 H(+) + D-tagatose 1,6-bisphosphate + CDP <-> CTP(3-) + D-tagatofuranose 6-phosphate(2-)  (intracellular)
   Genes: BMASAVP1_1282
   KEGG R03237

6. ITP:D-Tagatose 6-phosphate 1-phosphotransferase, EC 2.7.1.11
   2 H(+) + D-tagatose 1,6-bisphosphate + IDP <-> ITP(3-) + D-tagatofuranose 6-phosphate(2-)  (intracellular)
   Genes: BMASAVP1_1282
   KEGG R03239

7. ATP:alpha-D-glucose 6-phosphotransferase, EC 2.7.1.1, 2.7.1.2
   H(+) + alpha-D-glucose 6-phosphate(2-) + ADP <-> ATP + alpha-D-glucose  (intracellular)
   Genes: BMASAVP1_A0778
   KEGG R01786

8. alpha-D-Glucose 6-phosphate phosphohydrolase, EC 3.1.3.9
   H2O + alpha-D-glucose 6-phosphate(2-) <-> phosphate + alpha-D-glucose  (intracellular)
   Genes: BMASAVP1_A0778
   KEGG R01788

9. D-tagatose 1,6-bisphosphate D-glyceraldehyde-3-phosphate-lyase (glycerone-phosphate-forming), EC 4.1.2.40
   D-tagatose 1,6-bisphosphate <-> D-glyceraldehyde 3-phosphate + glycerone phosphate  (intracellular)
   Genes: BMASAVP1_A0630
   KEGG R01069

10. 2-dehydro-3-deoxy-D-galactonate-6-phosphate D-glyceraldehyde-3-phosphate-lyase (pyruvate-forming), EC 4.1.2.21
   pyruvate + D-glyceraldehyde 3-phosphate <-> 6-phosphonato-2-dehydro-3-deoxy-D-galactate(3-)  (intracellular)
   Genes: BMASAVP1_A0408 or MetaCyc_GHFL_409_MONOMER
   KEGG R01064

11. ATP:2-dehydro-3-deoxy-galactonokinase, EC 2.7.1.58
   H(+) + ADP + 6-phosphonato-2-dehydro-3-deoxy-D-galactate(3-) <-> 2-dehydro-3-deoxy-D-galactonate + ATP  (intracellular)
   Genes: BMASAVP1_A0409 or MetaCyc_GHFL_410_MONOMER
   KEGG R03387

12. D-Galactonate hydro-lyase, EC 4.2.1.6
   D-galactonate <-> 2-dehydro-3-deoxy-D-galactonate + H2O  (intracellular)
   Genes: BMASAVP1_A2694 or MetaCyc_GHFL_2693_MONOMER
   KEGG R03033

13. UDP-glucose 4-epimerase, EC 5.1.3.2
   UDP-D-glucose(2-) <-> UDP-alpha-D-galactose  (intracellular)
   Genes: BMASAVP1_A0712 or BMASAVP1_A0930 or BMASAVP1_A0935 or MetaCyc_GHFL_713_MONOMER
   KEGG R00291

14. UDP-D-galactopyranose furanomutase, EC 5.4.99.9
   UDP-alpha-D-galactose <-> UDP-alpha-D-galactofuranose  (intracellular)
   KEGG R00505

15. D-Galactose:oxygen 6-oxidoreductase, EC 1.1.3.9
   H2O + dioxygen + D-galactopyranose <-> H(+) + D-galactonate + hydrogen peroxide  (intracellular)
   Genes: BMASAVP1_A1368
   KEGG R01098

16. N-acetyl-D-galactosamine 6-phosphate amidohydrolase, EC 3.5.1.25
   H2O + N-acetyl-D-galactosamine 6-phosphate <-> acetate + D-galactosamine 6-phosphate  (intracellular)
   Genes: MetaCyc_GHFL_140_MONOMER
   KEGG R05168

Subsystem: Galactose metabolism